51123.0 (lanl/friendlyNets): Biotin metabolism
Organism: [Eubacterium] saphenum
4 reactions and 4 genes.
The model file names no subsystems; reactions are grouped by the subsystem or pathway that their identifiers have in BiGG, VMH, KEGG or MetaCyc, so a group may be only a fragment of its pathway.

- BIOT + ATP -> PPi + Biotinyl-5-AMP in the cytosol. Biotin:CoA ligase (AMP-forming) (EC 6.2.1.11, 6.3.4.10, 6.3.4.11), encoded by MCI7760330.1 or MCI7759780.1.
- Biotinyl-5-AMP + Apo-[carboxylase] <-> AMP + H+ + Holo-[carboxylase] in the cytosol. Biotinyl-5'-AMP:apo-[carboxylase] ligase (AMP-forming) (EC 6.3.4.10, 6.3.4.11, 6.3.4.15), encoded by MCI7760330.1 or MCI7759780.1.
- 8-Amino-7-oxononanoate + S-Adenosyl-L-methionine <-> 7-8-Diaminononanoate + S-Adenosyl-4-methylthio-2-oxobutanoate in the cytosol. S-Adenosyl-L-methionine:8-amino-7-oxononanoate aminotransferase (EC 2.6.1.62), encoded by MCI7760334.1.
- ATP + CO2 + 7-8-Diaminononanoate -> Dethiobiotin + ADP + Phosphate + 3 H+ in the cytosol. 7,8-Diaminononanoate:carbon-dioxide cyclo-ligase (EC 6.3.3.3), encoded by MCI7760333.1.